Benzoate Metabolism in Streptomyces coelicolor A3(2)
Subsystem of iMK1208_HW_corrected (Streptomyces_coelicolor-GEM), a genome-scale metabolic model of Streptomyces coelicolor A3(2). It holds 6 reactions and 8 genes.

- H+ + O2 + Nicotinamide adenine dinucleotide - reduced + Vanillate => H2O + Nicotinamide adenine dinucleotide + Formaldehyde + 3,4-Dihydroxybenzoate in the cytoplasm. vanillate:oxygen oxidoreductase (demethylating) (EC 1.14.13.82), encoded by SCO6680.
- O2 + 3,4-Dihydroxybenzoate => 2 H+ + cis,cis-Butadiene-1,2,4-tricarboxylate in the cytoplasm. protocatechuate 3,4-dioxygenase (EC 1.13.11.3), encoded by SCO6699 and SCO6700.
- H+ + cis,cis-Butadiene-1,2,4-tricarboxylate => 4-Carboxymuconolactone in the cytoplasm. 3-carboxy-cis,cis-muconate cycloisomerase (EC 5.5.1.2), encoded by SCO6698.
- H+ + 4-Carboxymuconolactone => CO2 + 5-Oxo-4,5-dihydrofuran-2-acetate in the cytoplasm. 4-carboxymuconolactone decarboxylase (EC 4.1.1.44), encoded by SCO6339 or SCO6697.
- H2O + 5-Oxo-4,5-dihydrofuran-2-acetate => H+ + 3-Oxoadipate in the cytoplasm. 3-oxoadipate enol-lactone hydrolase (EC 3.1.1.24), encoded by SCO6339 or SCO6697.
- Succinyl-CoA + 3-Oxoadipate => 3-Oxoadipyl-CoA + Succinate in the cytoplasm. 3-oxoadipate CoA-transferase (EC 2.8.3.6), encoded by SCO6702 and SCO6703.